Pantothenate and CoA biosynthesis in Acetivibrio thermocellus DSM 1313
Subsystem of iSG601_1 (TrinhLab/ctherm-gem), a genome-scale metabolic model of Acetivibrio thermocellus DSM 1313. It holds 13 reactions and 11 genes.

1. ATP:pantothenate 4-phosphotransferase, EC 2.7.1.33, 2.7.1.34
   ATP + Pantetheine_C11H22N2O4S → ADP_C10H15N5O10P2 + H+_p+1 + Pantetheine 4'-phosphate_C11H23N2O7PS  (cytosol)
   Genes: Clo1313_0175

2. pyruvate:pyruvate acetaldehydetransferase (decarboxylating);, EC 2.2.1.6
   H+_p+1 + 2 Pyruvate_C3H4O3 → CO2_CO2 + 2-Acetolactate_C5H8O4  (cytosol)
   Genes: (Clo1313_0099 and Clo1313_0100) or Clo1313_0305

3. 2,3-Dihydroxy-3-methylbutanoate:NADP+ oxidoreductase (isomerizing), EC 1.1.1.86
   NADPH_C21H30N7O17P3 + H+_p+1 + 2-Acetolactate_C5H8O4 → NADP+_C21H28N7O17P3 + 2,3-Dihydroxy-3-methylbutanoate_C5H10O4  (cytosol)
   Genes: Clo1313_0101

4. 2,3-Dihydroxy-3-methylbutanoate hydro-lyase, EC 4.2.1.9
   2,3-Dihydroxy-3-methylbutanoate_C5H10O4 → H2O + 3-Methyl-2-oxobutanoic acid_C5H8O3  (cytosol)
   Genes: Clo1313_0304

5. 5,10-Methylenetetrahydrofolate:3-methyl-2-oxobutanoate hydroxymethyltransferase, EC 2.1.2.11
   H2O + 3-Methyl-2-oxobutanoic acid_C5H8O3 + 5,10-Methylenetetrahydrofolate_C20H23N7O6 → Tetrahydrofolate_C19H23N7O6 + 2-Dehydropantoate_C6H10O4  (cytosol)
   Genes: Clo1313_1316

6. ATP:pantetheine-4-phosphate adenylyltransferase, EC 2.7.7.3
   ATP + H+_p+1 + Pantetheine 4'-phosphate_C11H23N2O7PS → Diphosphate_H4O7P2 + Dephospho-CoA_C21H35N7O13P2S  (cytosol)
   Genes: Clo1313_0982

7. ATP:dephospho-CoA 3'-phosphotransferase, EC 2.7.1.24
   ATP + Dephospho-CoA_C21H35N7O13P2S → ADP_C10H15N5O10P2 + CoA_C21H36N7O16P3S + H+_p+1  (cytosol)
   Genes: Clo1313_1335

8. CoA:apo-[acyl-carrier-protein] pantetheinephosphotransferase, EC 2.7.8.7, 2.7.8.-
   CoA_C21H36N7O16P3S + Apo-[acyl-carrier-protein] → Adenosine 3',5'-bisphosphate_C10H15N5O10P2 + Acyl-carrier protein_HSR  (cytosol)
   Genes: Clo1313_1486

9. N-[(R)-4-Phosphopantothenoyl]-L-cysteine carboxy-lyase, EC 4.1.1.36
   (R)-4'-Phosphopantothenoyl-L-cysteine_C12H23N2O9PS + H+_p+1 → CO2_CO2 + Pantetheine 4'-phosphate_C11H23N2O7PS  (cytosol)
   Genes: Clo1313_0943

10. ATP:pantothenate 4-phosphotransferase, EC 2.7.1.33
   ATP + Pantothenate_C9H17NO5 → ADP_C10H15N5O10P2 + H+_p+1 + D-4'-Phosphopantothenate_C9H18NO8P  (cytosol)
   Genes: Clo1313_0175

11. (R)-4-Phosphopantothenate:L-cysteine ligase, EC 6.3.2.5
   ATP + L-Cysteine_C3H7NO2S + D-4'-Phosphopantothenate_C9H18NO8P → Diphosphate_H4O7P2 + AMP_C10H14N5O7P + H+_p+1 + (R)-4'-Phosphopantothenoyl-L-cysteine_C12H23N2O9PS  (cytosol)
   Genes: Clo1313_0943

12. (R)-4-Phosphopantothenate:L-cysteine ligase, EC 6.3.2.5
   CTP_C9H16N3O14P3 + L-Cysteine_C3H7NO2S + D-4'-Phosphopantothenate_C9H18NO8P → Diphosphate_H4O7P2 + H+_p+1 + CMP_C9H14N3O8P + (R)-4'-Phosphopantothenoyl-L-cysteine_C12H23N2O9PS  (cytosol)
   Genes: Clo1313_0943

13. ATP:pantothenate 4-phosphotransferase, EC 2.7.1.33
   ATP + N-((R)-Pantothenoyl)-L-cysteine_C12H22N2O6S → ADP_C10H15N5O10P2 + H+_p+1 + (R)-4'-Phosphopantothenoyl-L-cysteine_C12H23N2O9PS  (cytosol)
   Genes: Clo1313_0175

Genes: Clo1313_0099, Clo1313_0100, Clo1313_0305, Clo1313_1335, Clo1313_0304, Clo1313_1316, Clo1313_1486, Clo1313_0175, Clo1313_0982, Clo1313_0101, Clo1313_0943